Exchange and demand reactions in Ligilactobacillus agilis
Subsystem of Lactobacillus agilis strain UMNLA2 (Tjmoutinho/Lactobacillus), a genome-scale metabolic model of Ligilactobacillus agilis. It holds 85 reactions.

Boundary reactions, extracellular, both ways: H+; L-methionine R-oxide; Pb; Glycine; L-alanylglycine; ala-L-Thr-L; ala-L-glu-L; Salicin; Cd2+; GLUM; D-Fructose; H2O; L-Glutamate; Na+; Cu2+; D-Mannitol; Cys-Gly; NH3; Fe2+; Maltose; Nicotinamide ribonucleotide; Glycerol; Gly-Met; Phosphate; L-Methionine; Zn2+; ala-L-asp-L; Sucrose; Dulcose; Gly-Phe; D-Serine; L-Serine; D-Methionine; N-Acetyl-D-glucosamine; Gly-Cys; Ursin; XAN; Gly-Gln; Sorbitol; D-Alanine; Mg; L-Malate; D-Mannose; L-Lysine; Gly-Tyr; fe3; Mn2+; Co2+; L-Methionine S-oxide; 2-Oxoglutarate; Hg2+; Ala-Leu; gly-asp-L; D-Glucose; TRHL; HYXN; gly-pro-L; Gly-Leu; BIOT; O2; gly-glu-L; Ala-Gln; Uracil; met-L-ala-L; gly-asn-L; K+; Ala-His; CO2; Thiamin; Ca2+; Dephospho-CoA; Folate; Heme; ocdca; L-Valine; L-Tryptophan; Spermidine; Cl-; CoA; Menaquinone 7; S-Ribosylhomocysteine; Sulfate; Riboflavin; L-Isoleucine.

Boundary reactions, cytosol, both ways: Biomass.